SRR22360819_bin.20 (ParkinsonLab/Chicken_microbiome): CMP phosphorylation
Organism: an organism or community that the file does not name
14 reactions and 3 genes.

1. ATP:2'-deoxy-5-hydroxymethylcytidine-5'-diphosphate phosphotransferase (rxn00107_c0), EC 2.7.4.6
   ATP + 2'-Deoxy-5-hydroxymethylcytidine-5'-diphosphate <=> ADP + 2'-Deoxy-5-hydroxymethylcytidine-5'-triphosphate  (cytosol)
   Genes: k141_40544_1358_1996

2. ATP:UDP phosphotransferase (rxn00117_c0), EC 2.7.4.6
   ATP + UDP <=> ADP + UTP  (cytosol)
   Genes: k141_40544_1358_1996

3. ATP:GDP phosphotransferase (rxn00237_c0), EC 2.7.4.6
   ATP + GDP <=> ADP + GTP  (cytosol)
   Genes: k141_40544_1358_1996

4. ATP:nucleoside-diphosphate phosphotransferase (rxn00238_c0), EC 2.7.4.6
   ATP + NDP <=> ADP + NTP  (cytosol)
   Genes: k141_40544_1358_1996

5. ATP:CMP phosphotransferase (rxn00364_c0), EC 2.7.4.22, 2.7.4.14, 2.7.4.5
   H+ + ATP + CMP => ADP + CDP  (cytosol)
   Genes: k141_139734_1514_2128 or k141_163451_918_235

6. ATP:CDP phosphotransferase (rxn00409_c0), EC 2.7.4.6
   ATP + CDP <=> ADP + CTP  (cytosol)
   Genes: k141_40544_1358_1996

7. ATP:IDP phosphotransferase (rxn00515_c0), EC 2.7.4.6
   ATP + IDP <=> ADP + ITP  (cytosol)
   Genes: k141_40544_1358_1996

8. ATP:dADP phosphotransferase (rxn00839_c0), EC 2.7.4.6
   ATP + dADP <=> ADP + dATP  (cytosol)
   Genes: k141_40544_1358_1996

9. ATP:dCMP phosphotransferase (rxn01219_c0), EC 2.7.4.22, 2.7.4.14, 2.7.4.5
   H+ + ATP + dCMP <=> ADP + dCDP  (cytosol)
   Genes: k141_139734_1514_2128 or k141_163451_918_235

10. ATP:dCDP phosphotransferase (rxn01673_c0), EC 2.7.4.6
   ATP + dCDP <=> ADP + dCTP  (cytosol)
   Genes: k141_40544_1358_1996

11. ATP:dGDP phosphotransferase (rxn01353_c0), EC 2.7.4.6
   ATP + dGDP <=> ADP + dGTP  (cytosol)
   Genes: k141_40544_1358_1996

12. ATP:dTDP phosphotransferase (rxn01512_c0), EC 2.7.4.6
   ATP + dTDP <=> ADP + TTP  (cytosol)
   Genes: k141_40544_1358_1996

13. ATP:dUDP phosphotransferase (rxn01678_c0), EC 2.7.4.6
   ATP + dUDP <=> ADP + dUTP  (cytosol)
   Genes: k141_40544_1358_1996

14. ATP:dIDP phosphotransferase (rxn02517_c0), EC 2.7.4.6
   ATP + dIDP <=> ADP + dITP  (cytosol)
   Genes: k141_40544_1358_1996

Genes: k141_40544_1358_1996, k141_139734_1514_2128, k141_163451_918_235